Cardiolipin Biosynthesis CL(8:0/8:0/10:0/i-15:0) (SMP0288307)

Organism: Homo sapiens
Category: Metabolite Pathway / Metabolic

Summary
Cardiolipin (CL) is an important component of the inner mitochondrial membrane where it constitutes about 20% of the total lipid composition. It is essential for the optimal function of numerous enzymes that are involved in mitochondrial energy metabolism (Wikipedia). Cardiolipin biosynthesis occurs mainly in the mitochondria, but there also exists an alternative synthesis route for CDP-diacylglycerol that takes place in the endoplasmic reticulum. This second route may supplement this pathway. All membrane-localized enzymes are coloured dark green in the image. First, dihydroxyacetone phosphate (or glycerone phosphate) from glycolysis is used by the cytosolic enzyme glycerol-3-phosphate dehydrogenase [NAD(+)] to synthesize sn-glycerol 3-phosphate. Second, the mitochondrial outer membrane enzyme glycerol-3-phosphate acyltransferase esterifies an acyl-group to the sn-1 position of sn-glycerol 3-phosphate to form 1-acyl-sn-glycerol 3-phosphate (lysophosphatidic acid or LPA). Third, the enzyme 1-acyl-sn-glycerol-3-phosphate acyltransferase converts LPA into phosphatidic acid (PA or 1,2-diacyl-sn-glycerol 3-phosphate) by esterifying an acyl-group to the sn-2 position of the glycerol backbone. PA is then transferred to the inner mitochondrial membrane to continue cardiolipin synthesis. Fourth, magnesium-dependent phosphatidate cytidylyltransferase catalyzes the conversion of PA into CDP-diacylglycerol. Fifth, CDP-diacylglycerol--glycerol-3-phosphate 3-phosphatidyltransferase synthesizes phosphatidylglycerophosphate (PGP). Sixth, phosphatidylglycerophosphatase and protein-tyrosine phosphatase dephosphorylates PGP to form phosphatidylglycerol (PG). Last, cardiolipin synthase catalyzes the synthesis of cardiolipin by transferring a phosphatidyl group from a second CDP-diacylglycerol to PG. It requires a divalent metal cation cofactor.

References
PMID 16678169, PMID 21173190, PMID 22409430, PMID 16460752, PMID 24549054, PMID 7772607, PMID 14702039, PMID 17974005